Glycine, serine and threonine metabolism in Prevotella melaninogenica (strain ATCC 25845 / DSM 7089 / JCM 6325 / VPI 2381 / B282)
Subsystem of Path2Models BMID000000141768, a genome-scale metabolic model of Prevotella melaninogenica (strain ATCC 25845 / DSM 7089 / JCM 6325 / VPI 2381 / B282). It holds 26 reactions and 35 genes.
The model assigns no subsystems; reactions are grouped by the KEGG pathway of their KEGG reaction, so a group may be only a fragment of its pathway. Arrows are two-way because the pipeline did not curate directions.

- ATP + L-aspartate(1-) <=> 4-phosphonato-L-aspartic acid(2-) + ADP in the intracellular. ATP:L-aspartate 4-phosphotransferase (EC 2.7.2.4), encoded by HMPREF0659_RS07625 [HMPREF0659_A6515] or thrA [HMPREF0659_A6944] or MetaCyc_GH7V_1937_MONOMER.
- H(+) + 4-phosphonato-L-aspartic acid(2-) + NADPH <=> L-aspartate 4-semialdehyde + NADP(+) + phosphate in the intracellular. L-Aspartate-4-semialdehyde:NADP+ oxidoreductase (phosphorylating) (EC 1.2.1.11), encoded by HMPREF0659_RS05865 [HMPREF0659_A6165] or MetaCyc_GH7V_1159_MONOMER.
- H(+) + NADH(2-) + L-aspartate 4-semialdehyde <=> L-homoserine zwitterion + NAD(+) in the intracellular. L-Homoserine:NAD+ oxidoreductase (EC 1.1.1.3), encoded by thrA [HMPREF0659_A6944].
- H(+) + L-aspartate 4-semialdehyde + NADPH <=> L-homoserine zwitterion + NADP(+) in the intracellular. L-homoserine:NADP+ oxidoreductase (EC 1.1.1.3), encoded by thrA [HMPREF0659_A6944] or MetaCyc_GH7V_1937_MONOMER.
- H(+) + 3-hydroxypyruvate + NADPH <=> D-glycerate + NADP(+) in the intracellular. D-Glycerate:NADP+ 2-oxidoreductase (EC 1.1.1.79, 1.1.1.81, 1.1.1.92), encoded by HMPREF0659_RS11645 [HMPREF0659_A7303] or MetaCyc_GH7V_2296_MONOMER.
- H(+) + 3-phospho-D-glycerate + ADP <=> D-glycerate + ATP in the intracellular. ATP:(R)-glycerate 3-phosphotransferase (EC 2.7.1.31), encoded by HMPREF0659_RS04190 [HMPREF0659_A5842] or MetaCyc_GH7V_837_MONOMER.
- H(+) + NADH(2-) + 3-hydroxypyruvate <=> D-glycerate + NAD(+) in the intracellular. D-Glycerate:NAD+ 2-oxidoreductase (EC 1.1.1.26, 1.1.1.29, 1.1.1.79, 1.1.1.81), encoded by HMPREF0659_RS11645 [HMPREF0659_A7303] or MetaCyc_GH7V_2296_MONOMER.
- H(+) + 2-phospho-D-glycerate + ADP <=> D-glycerate + ATP in the intracellular. ATP:(R)-glycerate 2-phosphotransferase (EC 2.7.1.165, 2.7.1.31), encoded by MetaCyc_GH7V_837_MONOMER.
- H(+) + NADH(2-) + 3-phospho-hydroxypyruvate <=> 3-phospho-D-glycerate + NAD(+) in the intracellular. 3-Phospho-D-glycerate:NAD+ 2-oxidoreductase (EC 1.1.1.95), encoded by HMPREF0659_RS09135 [HMPREF0659_A6812] or MetaCyc_GH7V_2296_MONOMER.
- 3-phospho-D-glycerate <=> 2-phospho-D-glycerate in the intracellular. 2-Phospho-D-glycerate 2,3-phosphomutase (EC 5.4.2.1, 5.4.2.4), encoded by gpmI [HMPREF0659_A5189] or HMPREF0659_RS07290 [HMPREF0659_A6450] or MetaCyc_GH7V_1443_MONOMER or MetaCyc_GH7V_190_MONOMER.
- H(+) + NADH(2-) + lipoylprotein <=> dihydrolipoylprotein + NAD(+) in the intracellular. dihydrolipoylprotein:NAD+ oxidoreductase (EC 1.8.1.4), encoded by lpdA [HMPREF0659_A6708].
- NH4(+) + dihydrolipoylprotein + (6R)-5,10-methylenetetrahydrofolate <=> (6S)-5,6,7,8-tetrahydrofolate + S(8)-aminomethyldihydrolipoylprotein in the intracellular. S-aminomethyldihydrolipoylprotein:(6S)-tetrahydrofolate aminomethyltransferase (ammonia-forming) (EC 2.1.2.10), encoded by gcvT [HMPREF0659_A6712] or glyA [HMPREF0659_A5624].
- CO(2) + S(8)-aminomethyldihydrolipoylprotein <=> glycine + lipoylprotein in the intracellular. glycine:lipoylprotein oxidoreductase (decarboxylating and acceptor-aminomethylating) (EC 1.4.4.2), encoded by gcvPB [HMPREF0659_A6709] or gcvPA [HMPREF0659_A6710].
- (6R)-5,10-methylenetetrahydrofolate + H2O + glycine <=> L-serine + (6S)-5,6,7,8-tetrahydrofolate in the intracellular. 5,10-Methylenetetrahydrofolate:glycine hydroxymethyltransferase (EC 2.1.2.1), encoded by glyA [HMPREF0659_A5624] or gcvT [HMPREF0659_A6712] or MetaCyc_GH7V_623_MONOMER.
- H2O + O-phospho-L-serine <=> L-serine + phosphate in the intracellular. O-phospho-L-serine phosphohydrolase (EC 3.1.3.2, 3.1.3.26, 3.1.3.3, 3.1.3.8), encoded by serB [HMPREF0659_A5608] or MetaCyc_GH7V_607_MONOMER.
- NH4(+) + pyruvate <=> L-serine in the intracellular. L-serine ammonia-lyase (EC 4.2.1.13, 4.3.1.15, 4.3.1.17, 4.3.1.19), encoded by HMPREF0659_RS04015 [HMPREF0659_A5807] or MetaCyc_GH7V_802_MONOMER.
- H(+) + CMP + 3-sn-phosphatidyl-L-serine <=> a CDP-diacylglycerol + L-serine in the intracellular. CDP-diacylglycerol:L-serine 3-phosphatidyltransferase (EC 2.7.8.8), encoded by pssA [HMPREF0659_A5449] or MetaCyc_GH7V_449_MONOMER.
- H2O + D-glyceraldehyde 3-phosphate + L-tryptophan zwitterion <=> L-serine + (1S,2R)-1-C-(indol-3-yl)glycerol 3-phosphate(2-) in the intracellular. L-serine hydro-lyase [adding 1-C-(indol-3-yl)glycerol 3-phosphate; L-tryptophan and glyceraldehyde-3-phosphate-forming] (EC 4.2.1.20), encoded by HMPREF0659_RS09595 [HMPREF0659_A6903].
- L-serine + glyoxylate <=> glycine + 3-hydroxypyruvate in the intracellular. L-Serine:glyoxylate aminotransferase (EC 2.6.1.45), encoded by glyA [HMPREF0659_A5624].
- H(+) + CoA + L-2-amino-3-oxobutanoate <=> acetyl-CoA(4-) + glycine in the intracellular. Acetyl-CoA:glycine C-acetyltransferase (EC 2.3.1.29, 2.3.1.37), encoded by kbl [HMPREF0659_A6224] or HMPREF0659_RS10420 [HMPREF0659_A7065] or MetaCyc_GH7V_1218_MONOMER.
- H2O + sarcosine + dioxygen <=> hydrogen peroxide + glycine + formaldehyde in the intracellular. sarcosine:oxygen oxidoreductase (demethylating) (EC 1.5.3.1), no gene assigned.
- 2 H(+) + NADH(2-) + L-2-amino-3-oxobutanoate <=> L-threonine zwitterion + NAD(+) in the intracellular. L-threonine:NAD+ oxidoreductase (EC 1.1.1.103), encoded by MetaCyc_GH7V_1219_MONOMER.
- 2-oxoglutarate + O-phospho-L-serine <=> 3-phospho-hydroxypyruvate + L-glutamate in the intracellular. 3-Phosphoserine:2-oxoglutarate aminotransferase (EC 2.6.1.52), encoded by serC [HMPREF0659_A6813] or MetaCyc_GH7V_1806_MONOMER.
- homocysteine zwitterion + betaine <=> N,N-dimethylglycine zwitterion + L-methionine zwitterion in the intracellular. Trimethylaminoacetate:L-homosysteine S-methyltransferase (EC 2.1.1.5), encoded by metH [HMPREF0659_A6783].
- H2O + creatine zwitterion <=> urea + sarcosine in the intracellular. Creatine amidinohydrolase (EC 3.5.3.3), encoded by MetaCyc_GH7V_285_MONOMER.
- NH4(+) + hydrogen peroxide + methylglyoxal <=> ammonioacetone + H2O + dioxygen in the intracellular. aminoacetone:oxygen oxidoreductase(deaminating) (EC 1.4.3.21, 1.4.3.4), no gene assigned.